One subsystem of EMBL GEMs Neisseria elongata subsp glycolytica ATCC 29315, a genome-scale metabolic model of Neisseria elongata subsp glycolytica ATCC 29315: 8 reactions and 8 genes.
The model file names no subsystems; reactions are grouped by the subsystem or pathway that their identifiers have in BiGG, VMH, KEGG or MetaCyc, so a group may be only a fragment of its pathway.

reaction | equation | compartment | EC | gene rule | PMID
Acetate kinase | Acetate + ATP <=> Acetyl phosphate + ADP | cytosol | 2.7.2.15 | WP_003773949.1 | -
Phosphotransacetylase | Acetyl-CoA + Phosphate <=> Acetyl phosphate + CoA | cytosol | 2.3.1.8 | WP_041961417.1 | -
D-Lactaldehyde NAD+ oxidoreductase (glutathione-formylating) | Reduced glutathione + D-Lactaldehyde + NAD+ <=> H+ + (R)-S-Lactoylglutathione + NADH | cytosol | - | WP_003771835.1 or WP_003774970.1 | -
D-lactate dehydrogenase | D-Lactate + NAD+ <=> H+ + NADH + Pyruvate | cytosol | 1.1.1.28 | WP_003774459.1 | -
Oxaloacetate decarboxylase | H+ + Oxaloacetate => CO2 + Pyruvate | cytosol | 4.1.1.3 | WP_041961299.1 | -
Succinyl-CoA:acetate CoA transferase | Acetate + Succinyl-CoA <=> Acetyl-CoA + Succinate | cytosol | 2.8.3.18 | WP_003772267.1 | -
Alcohol dehydrogenase  reverse rxn  acetaldehyde   ethanol | Acetaldehyde + H+ + NADH => Ethanol + NAD+ | cytosol | 1.1.1.71 | WP_003775272.1 | -
Alcohol dehydrogenase (ethanol) | Ethanol + NAD+ <=> Acetaldehyde + H+ + NADH | cytosol | 1.1.1.71 | WP_003774970.1 or WP_003775272.1 | -

Genes: WP_003773949.1, WP_003775272.1, WP_003774970.1, WP_003771835.1, WP_003774459.1, WP_041961299.1, WP_041961417.1, WP_003772267.1

Subsystem: Pyruvate metabolism